Pathway: Monobactam biosynthesis - Synechocystis sp. PCC 7338
KEGG pathway synh00261
Organism: Synechocystis sp. PCC 7338 (Prokaryotes > Bacteria > Cyanobacteriota > Synechocystis)
Projected from a reference pathway through KEGG orthologs, so not all of it need apply to this organism.
Only part of this genome's gene assignments is listed here.
Class: Metabolism > Biosynthesis of other secondary metabolites

## Reactions
- Sulfate => Adenylyl sulfate. ATP + Sulfate <=> Diphosphate + Adenylyl sulfate (R00529, EC 2.7.7.4). Catalysed by sulfate adenylyltransferase: sat (HTZ78_16765).
- Pyruvate + L-Aspartate 4-semialdehyde => (2S,4S)-4-Hydroxy-2,3,4,5-tetrahydrodipicolinate. L-Aspartate 4-semialdehyde + Pyruvate <=> (2S,4S)-4-Hydroxy-2,3,4,5-tetrahydrodipicolinate + H2O (R10147, EC 4.3.3.7). Catalysed by 4-hydroxy-tetrahydrodipicolinate synthase: dapA (HTZ78_17160).
